Fatty acid synthesis in [Clostridium] scindens ATCC 35704
Subsystem of Clostridium scindens ATCC 35704 (cgj-tang/MAMBO_MCMC_run), a genome-scale metabolic model of [Clostridium] scindens ATCC 35704. It holds 61 reactions and 16 genes.
The model file names no subsystems; reactions are grouped by the subsystem or pathway that their identifiers have in BiGG, VMH, KEGG or MetaCyc, so a group may be only a fragment of its pathway.

reaction | equation | compartment | EC | gene rule | PMID
3OAS10M11: 10-methyl-undecanoyl-ACPmalonyl-[acyl-carrier-protein] C-acyltransferase (decarboxylating) | 10-methyl-undecanoyl-ACP + H+ + Malonyl-[acyl-carrier protein] -> 12-methyl-3-oxo-tridecanoyl-ACP + acyl carrier protein + CO2 | cytosol | 2.3.1.41 | 0000000.0.peg.2452 [g15] and 0000000.0.peg.2457 [g16] | -
3OAR12M13: 12-methyl-3-oxo-tridecanoyl-ACPNADP+ oxidoreductase | 12-methyl-3-oxo-tridecanoyl-ACP + H+ + NADPH <-> 12-methyl-3-hydroxy-tridecanoyl-ACP + NADP+ | cytosol | 1.1.1.100 | 0000000.0.peg.1653 [g6] or 0000000.0.peg.177 [g7] or 0000000.0.peg.1978 [g8] or 0000000.0.peg.2453 [g9] or 0000000.0.peg.2503 [g10] or 0000000.0.peg.2802 [g11] or 0000000.0.peg.2908 [g12] or 0000000.0.peg.3503 [g13] or 0000000.0.peg.750 [g14] | -
3HAD12M13: 12-methyl-3-hydroxy-tridecanoyl-ACP hydro-lyase | 12-methyl-3-hydroxy-tridecanoyl-ACP -> 12-methyl-trans-tridec-2-enoyl-ACP + H2O | cytosol | 4.2.1.59 | 0000000.0.peg.2450 [g4] | -
3OAS10M12: 10-methyl-dodecanoyl-ACPmalonyl-[acyl-carrier-protein] C-acyltransferase (decarboxylating) | 10-methyl-dodecanoyl-ACP + H+ + Malonyl-[acyl-carrier protein] -> 12-methyl-3-oxo-tetra-decanoyl-ACP + acyl carrier protein + CO2 | cytosol | 2.3.1.41 | 0000000.0.peg.2452 [g15] and 0000000.0.peg.2457 [g16] | -
3OAR12M14: 12-methyl-3-oxo-tetra-decanoyl-ACPNADP+ oxidoreductase | 12-methyl-3-oxo-tetra-decanoyl-ACP + H+ + NADPH <-> 12-methyl-3-hydroxy-tetra-decanoyl-ACP + NADP+ | cytosol | 1.1.1.100 | 0000000.0.peg.1653 [g6] or 0000000.0.peg.177 [g7] or 0000000.0.peg.1978 [g8] or 0000000.0.peg.2453 [g9] or 0000000.0.peg.2503 [g10] or 0000000.0.peg.2802 [g11] or 0000000.0.peg.2908 [g12] or 0000000.0.peg.3503 [g13] or 0000000.0.peg.750 [g14] | -
3HAD12M14: 12-methyl-3-hydroxy-tetra-decanoyl-ACP hydro-lyase | 12-methyl-3-hydroxy-tetra-decanoyl-ACP -> 12-methyl-trans-tetra-dec-2-enoyl-ACP + H2O | cytosol | 4.2.1.59 | 0000000.0.peg.2450 [g4] | -
3OAS11M12: 11-methyl-dodecanoyl-ACPmalonyl-[acyl-carrier-protein] C-acyltransferase (decarboxylating) | 11-methyl-dodecanoyl-ACP + H+ + Malonyl-[acyl-carrier protein] -> 13-methyl-3-oxo-tetra-decanoyl-ACP + acyl carrier protein + CO2 | cytosol | 2.3.1.41 | 0000000.0.peg.2452 [g15] and 0000000.0.peg.2457 [g16] | -
3OAR13M14: 13-methyl-3-oxo-tetra-decanoyl-ACPNADP+ oxidoreductase | 13-methyl-3-oxo-tetra-decanoyl-ACP + H+ + NADPH <-> 13-methyl-3-hydroxy-tetra-decanoyl-ACP + NADP+ | cytosol | 1.1.1.100 | 0000000.0.peg.1653 [g6] or 0000000.0.peg.177 [g7] or 0000000.0.peg.1978 [g8] or 0000000.0.peg.2453 [g9] or 0000000.0.peg.2503 [g10] or 0000000.0.peg.2802 [g11] or 0000000.0.peg.2908 [g12] or 0000000.0.peg.3503 [g13] or 0000000.0.peg.750 [g14] | -
3HAD13M14: 13-methyl-3-hydroxy-tetra-decanoyl-ACP hydro-lyase | 13-methyl-3-hydroxy-tetra-decanoyl-ACP -> 13-methyl-trans-tetra-dec-2-enoyl-ACP + H2O | cytosol | 4.2.1.59 | 0000000.0.peg.2450 [g4] | -
3OAS12M13: 12-methyl-tridecanoyl-ACPmalonyl-[acyl-carrier-protein] C-acyltransferase (decarboxylating) | 12-methyl-tridecanoyl-ACP + H+ + Malonyl-[acyl-carrier protein] -> 14-methyl-3-oxo-pentadecanoyl-ACP + acyl carrier protein + CO2 | cytosol | 2.3.1.41 | 0000000.0.peg.2452 [g15] and 0000000.0.peg.2457 [g16] | -
3OAR14M15: 14-methyl-3-oxo-pentadecanoyl-ACPNADP+ oxidoreductase | 14-methyl-3-oxo-pentadecanoyl-ACP + H+ + NADPH <-> 14-methyl-3-hydroxy-pentadecanoyl-ACP + NADP+ | cytosol | 1.1.1.100 | 0000000.0.peg.1653 [g6] or 0000000.0.peg.177 [g7] or 0000000.0.peg.1978 [g8] or 0000000.0.peg.2453 [g9] or 0000000.0.peg.2503 [g10] or 0000000.0.peg.2802 [g11] or 0000000.0.peg.2908 [g12] or 0000000.0.peg.3503 [g13] or 0000000.0.peg.750 [g14] | -
3HAD14M15: 14-methyl-3-hydroxy-pentadecanoyl-ACP hydro-lyase | 14-methyl-3-hydroxy-pentadecanoyl-ACP -> 14-methyl-trans-pentadec-2-enoyl-ACP + H2O | cytosol | 4.2.1.59 | 0000000.0.peg.2450 [g4] | -
3OAS12M14: 12-methyl-tetra-decanoyl-ACPmalonyl-[acyl-carrier-protein] C-acyltransferase (decarboxylating) | 12-methyl-tetra-decanoyl-ACP + H+ + Malonyl-[acyl-carrier protein] -> 14-methyl-3-oxo-hexa-decanoyl-ACP + acyl carrier protein + CO2 | cytosol | 2.3.1.41 | 0000000.0.peg.2452 [g15] and 0000000.0.peg.2457 [g16] | -
3OAR14M16: 14-methyl-3-oxo-hexa-decanoyl-ACPNADP+ oxidoreductase | 14-methyl-3-oxo-hexa-decanoyl-ACP + H+ + NADPH <-> 14-methyl-3-hydroxy-hexa-decanoyl-ACP + NADP+ | cytosol | 1.1.1.100 | 0000000.0.peg.1653 [g6] or 0000000.0.peg.177 [g7] or 0000000.0.peg.1978 [g8] or 0000000.0.peg.2453 [g9] or 0000000.0.peg.2503 [g10] or 0000000.0.peg.2802 [g11] or 0000000.0.peg.2908 [g12] or 0000000.0.peg.3503 [g13] or 0000000.0.peg.750 [g14] | -
3HAD14M16: 14-methyl-3-hydroxy-hexa-decanoyl-ACP hydro-lyase | 14-methyl-3-hydroxy-hexa-decanoyl-ACP -> 14-methyl-trans-hexa-dec-2-enoyl-ACP + H2O | cytosol | 4.2.1.59 | 0000000.0.peg.2450 [g4] | -
3OAS13M14: 13-methyl-tetra-decanoyl-ACPmalonyl-[acyl-carrier-protein] C-acyltransferase (decarboxylating) | 13-methyl-tetra-decanoyl-ACP + H+ + Malonyl-[acyl-carrier protein] -> 15-methyl-3-oxo-hexa-decanoyl-ACP + acyl carrier protein + CO2 | cytosol | 2.3.1.41 | 0000000.0.peg.2452 [g15] and 0000000.0.peg.2457 [g16] | -
3OAR15M16: 15-methyl-3-oxo-hexa-decanoyl-ACPNADP+ oxidoreductase | 15-methyl-3-oxo-hexa-decanoyl-ACP + H+ + NADPH <-> 15-methyl-3-hydroxy-hexa-decanoyl-ACP + NADP+ | cytosol | 1.1.1.100 | 0000000.0.peg.1653 [g6] or 0000000.0.peg.177 [g7] or 0000000.0.peg.1978 [g8] or 0000000.0.peg.2453 [g9] or 0000000.0.peg.2503 [g10] or 0000000.0.peg.2802 [g11] or 0000000.0.peg.2908 [g12] or 0000000.0.peg.3503 [g13] or 0000000.0.peg.750 [g14] | -
3HAD15M16: 15-methyl-3-hydroxy-hexa-decanoyl-ACP hydro-lyase | 15-methyl-3-hydroxy-hexa-decanoyl-ACP -> 15-methyl-trans-hexa-dec-2-enoyl-ACP + H2O | cytosol | 4.2.1.59 | 0000000.0.peg.2450 [g4] | -
3OAS2M3: 2-methylpropionyl-ACPmalonyl-[acyl-carrier-protein] C-acyltransferase (decarboxylating) | 2-methylpropionyl-ACP,isobutyryl-ACP + H+ + Malonyl-[acyl-carrier protein] -> 4-methyl-3-oxo-pentanoyl-ACP + acyl carrier protein + CO2 | cytosol | 2.3.1.41 | 0000000.0.peg.2452 [g15] and 0000000.0.peg.2457 [g16] | -
3OAR4M5: 4-methyl-3-oxo-pentanoyl-ACPNADP+ oxidoreductase | 4-methyl-3-oxo-pentanoyl-ACP + H+ + NADPH <-> 4-methyl-3-hydroxy-pentanoyl-ACP + NADP+ | cytosol | 1.1.1.100 | 0000000.0.peg.1653 [g6] or 0000000.0.peg.177 [g7] or 0000000.0.peg.1978 [g8] or 0000000.0.peg.2453 [g9] or 0000000.0.peg.2503 [g10] or 0000000.0.peg.2802 [g11] or 0000000.0.peg.2908 [g12] or 0000000.0.peg.3503 [g13] or 0000000.0.peg.750 [g14] | -
3HAD4M5: 4-methyl-3-hydroxy-pentanoyl-ACP hydro-lyase | 4-methyl-3-hydroxy-pentanoyl-ACP -> 4-methyl-trans-pent-2-enoyl-ACP + H2O | cytosol | 4.2.1.59 | 0000000.0.peg.2450 [g4] | -
3OAS3M4: 3-methylbutanoyl-ACPmalonyl-[acyl-carrier-protein] C-acyltransferase (decarboxylating) | 3-methylbutanoyl-ACP,isovaleryl-ACP + H+ + Malonyl-[acyl-carrier protein] -> 5-methyl-3-oxo-hexanoyl-ACP + acyl carrier protein + CO2 | cytosol | 2.3.1.41 | 0000000.0.peg.2452 [g15] and 0000000.0.peg.2457 [g16] | -
3OAR5M6: 5-methyl-3-oxo-hexanoyl-ACPNADP+ oxidoreductase | 5-methyl-3-oxo-hexanoyl-ACP + H+ + NADPH <-> 5-methyl-3-hydroxy-hexanoyl-ACP + NADP+ | cytosol | 1.1.1.100 | 0000000.0.peg.1653 [g6] or 0000000.0.peg.177 [g7] or 0000000.0.peg.1978 [g8] or 0000000.0.peg.2453 [g9] or 0000000.0.peg.2503 [g10] or 0000000.0.peg.2802 [g11] or 0000000.0.peg.2908 [g12] or 0000000.0.peg.3503 [g13] or 0000000.0.peg.750 [g14] | -
3HAD5M6: 5-methyl-3-hydroxy-hexanoyl-ACP hydro-lyase | 5-methyl-3-hydroxy-hexanoyl-ACP -> 5-methyl-trans-hex-2-enoyl-ACP + H2O | cytosol | 4.2.1.59 | 0000000.0.peg.2450 [g4] | -
3OAS4M3O6: 4-methyl-3-oxo-hexanoyl-ACPmalonyl-[acyl-carrier-protein] C-acyltransferase (decarboxylating) | 2-methylbutanoyl-ACP,2-methylbutyryl-ACP + H+ + Malonyl-[acyl-carrier protein] -> 4-methyl-3-oxo-hexanoyl-ACP + acyl carrier protein + CO2 | cytosol | 2.3.1.41 | 0000000.0.peg.2452 [g15] and 0000000.0.peg.2457 [g16] | -
3OAR4M6: 4-methyl-3-oxo-hexanoyl-ACPNADP+ oxidoreductase | 4-methyl-3-oxo-hexanoyl-ACP + H+ + NADPH <-> 4-methyl-3-hydroxy-hexanoyl-ACP + NADP+ | cytosol | 1.1.1.100 | 0000000.0.peg.1653 [g6] or 0000000.0.peg.177 [g7] or 0000000.0.peg.1978 [g8] or 0000000.0.peg.2453 [g9] or 0000000.0.peg.2503 [g10] or 0000000.0.peg.2802 [g11] or 0000000.0.peg.2908 [g12] or 0000000.0.peg.3503 [g13] or 0000000.0.peg.750 [g14] | -
3HAD4M6: 4-methyl-3-hydroxy-hexanoyl-ACP hydro-lyase | 4-methyl-3-hydroxy-hexanoyl-ACP -> 4-methyl-trans-hex-2-enoyl-ACP + H2O | cytosol | 4.2.1.59 | 0000000.0.peg.2450 [g4] | -
3OAS4M5: 4-methyl-pentanoyl-ACPmalonyl-[acyl-carrier-protein] C-acyltransferase (decarboxylating) | 4-methyl-pentanoyl-ACP + H+ + Malonyl-[acyl-carrier protein] -> 6-methyl-3-oxo-heptanoyl-ACP + acyl carrier protein + CO2 | cytosol | 2.3.1.41 | 0000000.0.peg.2452 [g15] and 0000000.0.peg.2457 [g16] | -
3OAR6M7: 6-methyl-3-oxo-heptanoyl-ACPNADP+ oxidoreductase | 6-methyl-3-oxo-heptanoyl-ACP + H+ + NADPH <-> 6-methyl-3-hydroxy-heptanoyl-ACP + NADP+ | cytosol | 1.1.1.100 | 0000000.0.peg.1653 [g6] or 0000000.0.peg.177 [g7] or 0000000.0.peg.1978 [g8] or 0000000.0.peg.2453 [g9] or 0000000.0.peg.2503 [g10] or 0000000.0.peg.2802 [g11] or 0000000.0.peg.2908 [g12] or 0000000.0.peg.3503 [g13] or 0000000.0.peg.750 [g14] | -
3HAD6M7: 6-methyl-3-hydroxy-heptanoyl-ACP hydro-lyase | 6-methyl-3-hydroxy-heptanoyl-ACP -> 6-methyl-trans-hept-2-enoyl-ACP + H2O | cytosol | 4.2.1.59 | 0000000.0.peg.2450 [g4] | -
3OAS4M6: 4-methyl-hexanoyl-ACPmalonyl-[acyl-carrier-protein] C-acyltransferase (decarboxylating) | 4-methyl-hexanoyl-ACP + H+ + Malonyl-[acyl-carrier protein] -> 6-methyl-3-oxo-octanoyl-ACP + acyl carrier protein + CO2 | cytosol | 2.3.1.41 | 0000000.0.peg.2452 [g15] and 0000000.0.peg.2457 [g16] | -
3OAR6M8: 6-methyl-3-oxo-octanoyl-ACPNADP+ oxidoreductase | 6-methyl-3-oxo-octanoyl-ACP + H+ + NADPH <-> 6-methyl-3-hydroxy-octanoyl-ACP + NADP+ | cytosol | 1.1.1.100 | 0000000.0.peg.1653 [g6] or 0000000.0.peg.177 [g7] or 0000000.0.peg.1978 [g8] or 0000000.0.peg.2453 [g9] or 0000000.0.peg.2503 [g10] or 0000000.0.peg.2802 [g11] or 0000000.0.peg.2908 [g12] or 0000000.0.peg.3503 [g13] or 0000000.0.peg.750 [g14] | -
3HAD6M8: 6-methyl-3-hydroxy-octanoyl-ACP hydro-lyase | 6-methyl-3-hydroxy-octanoyl-ACP -> 6-methyl-trans-oct-2-enoyl-ACP + H2O | cytosol | 4.2.1.59 | 0000000.0.peg.2450 [g4] | -
3OAS5M6: 5-methyl-hexanoyl-ACPmalonyl-[acyl-carrier-protein] C-acyltransferase (decarboxylating) | 5-methyl-hexanoyl-ACP + H+ + Malonyl-[acyl-carrier protein] -> 7-methyl-3-oxo-octanoyl-ACP + acyl carrier protein + CO2 | cytosol | 2.3.1.41 | 0000000.0.peg.2452 [g15] and 0000000.0.peg.2457 [g16] | -
3OAR7M8: 7-methyl-3-oxo-octanoyl-ACPNADP+ oxidoreductase | 7-methyl-3-oxo-octanoyl-ACP + H+ + NADPH <-> 7-methyl-3-hydroxy-octanoyl-ACP + NADP+ | cytosol | 1.1.1.100 | 0000000.0.peg.1653 [g6] or 0000000.0.peg.177 [g7] or 0000000.0.peg.1978 [g8] or 0000000.0.peg.2453 [g9] or 0000000.0.peg.2503 [g10] or 0000000.0.peg.2802 [g11] or 0000000.0.peg.2908 [g12] or 0000000.0.peg.3503 [g13] or 0000000.0.peg.750 [g14] | -
3HAD7M8: 7-methyl-3-hydroxy-octanoyl-ACP hydro-lyase | 7-methyl-3-hydroxy-octanoyl-ACP -> 7-methyl-trans-oct-2-enoyl-ACP + H2O | cytosol | 4.2.1.59 | 0000000.0.peg.2450 [g4] | -
3OAS6M7: 6-methyl-heptanoyl-ACPmalonyl-[acyl-carrier-protein] C-acyltransferase (decarboxylating) | 6-methyl-heptanoyl-ACP + H+ + Malonyl-[acyl-carrier protein] -> 8-methyl-3-oxo-nonanoyl-ACP + acyl carrier protein + CO2 | cytosol | 2.3.1.41 | 0000000.0.peg.2452 [g15] and 0000000.0.peg.2457 [g16] | -
3OAR8M9: 8-methyl-3-oxo-nonanoyl-ACPNADP+ oxidoreductase | 8-methyl-3-oxo-nonanoyl-ACP + H+ + NADPH <-> 8-methyl-3-hydroxy-nonanoyl-ACP + NADP+ | cytosol | 1.1.1.100 | 0000000.0.peg.1653 [g6] or 0000000.0.peg.177 [g7] or 0000000.0.peg.1978 [g8] or 0000000.0.peg.2453 [g9] or 0000000.0.peg.2503 [g10] or 0000000.0.peg.2802 [g11] or 0000000.0.peg.2908 [g12] or 0000000.0.peg.3503 [g13] or 0000000.0.peg.750 [g14] | -
3HAD8M9: 8-methyl-3-hydroxy-nonanoyl-ACP hydro-lyase | 8-methyl-3-hydroxy-nonanoyl-ACP -> 8-methyl-trans-non-2-enoyl-ACP + H2O | cytosol | 4.2.1.59 | 0000000.0.peg.2450 [g4] | -
3OAS6M8: 6-methyl-octanoyl-ACPmalonyl-[acyl-carrier-protein] C-acyltransferase (decarboxylating) | 6-methyl-octanoyl-ACP + H+ + Malonyl-[acyl-carrier protein] -> 8-methyl-3-oxo-decanoyl-ACP + acyl carrier protein + CO2 | cytosol | 2.3.1.41 | 0000000.0.peg.2452 [g15] and 0000000.0.peg.2457 [g16] | -
3OAR8M10: 8-methyl-3-oxo-decanoyl-ACPNADP+ oxidoreductase | 8-methyl-3-oxo-decanoyl-ACP + H+ + NADPH <-> 8-methyl-3-hydroxy-decanoyl-ACP + NADP+ | cytosol | 1.1.1.100 | 0000000.0.peg.1653 [g6] or 0000000.0.peg.177 [g7] or 0000000.0.peg.1978 [g8] or 0000000.0.peg.2453 [g9] or 0000000.0.peg.2503 [g10] or 0000000.0.peg.2802 [g11] or 0000000.0.peg.2908 [g12] or 0000000.0.peg.3503 [g13] or 0000000.0.peg.750 [g14] | -
3HAD8M10: 8-methyl-3-hydroxy-decanoyl-ACP hydro-lyase | 8-methyl-3-hydroxy-decanoyl-ACP -> 8-methyl-trans-dec-2-enoyl-ACP + H2O | cytosol | 4.2.1.59 | 0000000.0.peg.2450 [g4] | -
3OAS7M8: 7-methyl-octanoyl-ACPmalonyl-[acyl-carrier-protein] C-acyltransferase (decarboxylating) | 7-methyl-octanoyl-ACP + H+ + Malonyl-[acyl-carrier protein] -> 9-methyl-3-oxo-decanoyl-ACP + acyl carrier protein + CO2 | cytosol | 2.3.1.41 | 0000000.0.peg.2452 [g15] and 0000000.0.peg.2457 [g16] | -
3OAR9M10: 9-methyl-3-oxo-decanoyl-ACPNADP+ oxidoreductase | 9-methyl-3-oxo-decanoyl-ACP + H+ + NADPH <-> 9-methyl-3-hydroxy-decanoyl-ACP + NADP+ | cytosol | 1.1.1.100 | 0000000.0.peg.1653 [g6] or 0000000.0.peg.177 [g7] or 0000000.0.peg.1978 [g8] or 0000000.0.peg.2453 [g9] or 0000000.0.peg.2503 [g10] or 0000000.0.peg.2802 [g11] or 0000000.0.peg.2908 [g12] or 0000000.0.peg.3503 [g13] or 0000000.0.peg.750 [g14] | -
3HAD9M10: 9-methyl-3-hydroxy-decanoyl-ACP hydro-lyase | 9-methyl-3-hydroxy-decanoyl-ACP -> 9-methyl-trans-dec-2-enoyl-ACP + H2O | cytosol | 4.2.1.59 | 0000000.0.peg.2450 [g4] | -
3OAS8M10: 8-methyl-decanoyl-ACPmalonyl-[acyl-carrier-protein] C-acyltransferase (decarboxylating) | 8-methyl-decanoyl-ACP + H+ + Malonyl-[acyl-carrier protein] -> 10-methyl-3-oxo-dodecanoyl-ACP + acyl carrier protein + CO2 | cytosol | 2.3.1.41 | 0000000.0.peg.2452 [g15] and 0000000.0.peg.2457 [g16] | -
3OAR10M12: 10-methyl-3-oxo-dodecanoyl-ACPNADP+ oxidoreductase | 10-methyl-3-oxo-dodecanoyl-ACP + H+ + NADPH <-> 10-methyl-3-hydroxy-dodecanoyl-ACP + NADP+ | cytosol | 1.1.1.100 | 0000000.0.peg.1653 [g6] or 0000000.0.peg.177 [g7] or 0000000.0.peg.1978 [g8] or 0000000.0.peg.2453 [g9] or 0000000.0.peg.2503 [g10] or 0000000.0.peg.2802 [g11] or 0000000.0.peg.2908 [g12] or 0000000.0.peg.3503 [g13] or 0000000.0.peg.750 [g14] | -
3HAD10M12: 10-methyl-3-hydroxy-dodecanoyl-ACP hydro-lyase | 10-methyl-3-hydroxy-dodecanoyl-ACP -> 10-methyl-trans-dodec-2-enoyl-ACP + H2O | cytosol | 4.2.1.59 | 0000000.0.peg.2450 [g4] | -
3OAS8M9: 8-methyl-nonanoyl-ACPmalonyl-[acyl-carrier-protein] C-acyltransferase (decarboxylating) | 8-methyl-nonanoyl-ACP + H+ + Malonyl-[acyl-carrier protein] -> 10-methyl-3-oxo-undecanoyl-ACP + acyl carrier protein + CO2 | cytosol | 2.3.1.41 | 0000000.0.peg.2452 [g15] and 0000000.0.peg.2457 [g16] | -
3OAR10M11: 10-methyl-3-oxo-undecanoyl-ACPNADP+ oxidoreductase | 10-methyl-3-oxo-undecanoyl-ACP + H+ + NADPH <-> 10-methyl-3-hydroxy-undecanoyl-ACP + NADP+ | cytosol | 1.1.1.100 | 0000000.0.peg.1653 [g6] or 0000000.0.peg.177 [g7] or 0000000.0.peg.1978 [g8] or 0000000.0.peg.2453 [g9] or 0000000.0.peg.2503 [g10] or 0000000.0.peg.2802 [g11] or 0000000.0.peg.2908 [g12] or 0000000.0.peg.3503 [g13] or 0000000.0.peg.750 [g14] | -
3HAD10M11: 10-methyl-3-hydroxy-undecanoyl-ACP hydro-lyase | 10-methyl-3-hydroxy-undecanoyl-ACP -> 10-methyl-trans-undec-2-enoyl-ACP + H2O | cytosol | 4.2.1.59 | 0000000.0.peg.2450 [g4] | -
3OAS9M10: 9-methyl-decanoyl-ACPmalonyl-[acyl-carrier-protein] C-acyltransferase (decarboxylating) | 9-methyl-decanoyl-ACP + H+ + Malonyl-[acyl-carrier protein] -> 11-methyl-3-oxo-dodecanoyl-ACP + acyl carrier protein + CO2 | cytosol | 2.3.1.41 | 0000000.0.peg.2452 [g15] and 0000000.0.peg.2457 [g16] | -
3OAR11M12: 11-methyl-3-oxo-dodecanoyl-ACPNADP+ oxidoreductase | 11-methyl-3-oxo-dodecanoyl-ACP + H+ + NADPH <-> 11-methyl-3-hydroxy-dodecanoyl-ACP + NADP+ | cytosol | 1.1.1.100 | 0000000.0.peg.1653 [g6] or 0000000.0.peg.177 [g7] or 0000000.0.peg.1978 [g8] or 0000000.0.peg.2453 [g9] or 0000000.0.peg.2503 [g10] or 0000000.0.peg.2802 [g11] or 0000000.0.peg.2908 [g12] or 0000000.0.peg.3503 [g13] or 0000000.0.peg.750 [g14] | -
3HAD11M12: 11-methyl-3-hydroxy-dodecanoyl-ACP hydro-lyase | 11-methyl-3-hydroxy-dodecanoyl-ACP -> 11-methyl-trans-dodec-2-enoyl-ACP + H2O | cytosol | 4.2.1.59 | 0000000.0.peg.2450 [g4] | -
FACOALAI15: fatty-acid--CoA ligase (ANTEISO15) | ATP + CoA + Fatty acid (Anteiso-C15:0) <-> fa4coa,Anteiso-C15:0 CoA Anteisopentadecanoyl-CoA + AMP + Diphosphate | cytosol | 6.2.1.3 | 0000000.0.peg.1750 [g231] or (0000000.0.peg.1754 [g232] and 0000000.0.peg.622 [g233]) or 0000000.0.peg.2911 [g234] | -
FACOALAI17: fatty-acid--CoA ligase (ANTEISO17) | ATP + CoA + Fatty acid (Anteiso-C17:0) <-> fa12coa,Anteiso-C17:0 CoA Anteisoheptadecanoyl-CoA + AMP + Diphosphate | cytosol | 6.2.1.3 | 0000000.0.peg.1750 [g231] or (0000000.0.peg.1754 [g232] and 0000000.0.peg.622 [g233]) or 0000000.0.peg.2911 [g234] | -
FACOALI14: fatty-acid--CoA ligase (ISO14) | ATP + CoA + Fatty acid (Iso-C14:0) <-> AMP + fa1coa,Iso-C14:0 CoA Isotetradecanoyl-CoA + Diphosphate | cytosol | 6.2.1.3 | 0000000.0.peg.1750 [g231] or (0000000.0.peg.1754 [g232] and 0000000.0.peg.622 [g233]) or 0000000.0.peg.2911 [g234] | -
FACOALI15: fatty-acid--CoA ligase (ISO15) | ATP + CoA + Fatty acid (Iso-C15:0) <-> AMP + fa3coa,Iso-C15:0 CoA Isopentadecanoyl-CoA + Diphosphate | cytosol | 6.2.1.3 | 0000000.0.peg.1750 [g231] or (0000000.0.peg.1754 [g232] and 0000000.0.peg.622 [g233]) or 0000000.0.peg.2911 [g234] | -
FACOALI16: fatty-acid--CoA ligase (ISO16) | ATP + CoA + Fatty acid (iso-C16:0) <-> AMP + fa6coa,Iso-C16:0 CoA Isohexadecanoyl-CoA + Diphosphate | cytosol | 6.2.1.3 | 0000000.0.peg.1750 [g231] or (0000000.0.peg.1754 [g232] and 0000000.0.peg.622 [g233]) or 0000000.0.peg.2911 [g234] | -
FACOALI17: fatty-acid--CoA ligase (ISO17) | ATP + CoA + Fatty acid (Iso-C17:0) <-> AMP + fa11coa, Iso-C17:0 CoA Isoheptadecanoyl-CoA + Diphosphate | cytosol | 6.2.1.3 | 0000000.0.peg.1750 [g231] or (0000000.0.peg.1754 [g232] and 0000000.0.peg.622 [g233]) or 0000000.0.peg.2911 [g234] | -
KAS_HP: 3-hydroxy-palmetoyl-ACP synthesis | 2 H+ + Malonyl-[acyl-carrier protein] + Myristoyl-ACP (n-C14:0ACP) + NADPH -> R-3-hydroxypalmitoyl-[acyl-carrier protein] + acyl carrier protein + CO2 + NADP+ | cytosol | 2.3.1.41 | - | -